Metabolic pathways - Pseudomonas oryzihabitans USDA-ARS-USMARC-56511 (part 8 of 9)
KEGG pathway por01100
Organism: Pseudomonas oryzihabitans USDA-ARS-USMARC-56511 (Prokaryotes > Bacteria > other Gammaproteobacteria > Pseudomonas)
Derived from the reference map by orthology, which does not show that the pathway is active here.

Further reactions
  Undecaprenyl-diphospho-N-acetylmuramoyl-L-alanyl-D-glutamyl-meso-2,6-diaminopimeloyl-D-alanyl-D-alanine <=> Undecaprenyl-diphospho-N-acetylmuramoyl-(N-acetylglucosamine)-L-alanyl-D-glutamyl-meso-2,6-diaminopimeloyl-D-alanyl-D-alanine. Undecaprenyl-diphospho-N-acetylmuramoyl-L-alanyl-D-glutamyl-meso-2,6-diaminopimeloyl-D-alanyl-D-alanine + UDP-N-acetyl-alpha-D-glucosamine <=> Undecaprenyl-diphospho-N-acetylmuramoyl-(N-acetylglucosamine)-L-alanyl-D-glutamyl-meso-2,6-diaminopimeloyl-D-alanyl-D-alanine + UDP (R05032, EC 2.4.1.227). Catalysed by UDP-N-acetylglucosamine--N-acetylmuramyl-(pentapeptide) pyrophosphoryl-undecaprenol N-acetylglucosamine transferase: murG (APT59_17215).
  UDP-glucose <=> D-Glucose 1-phosphate. UDP-glucose + H2O <=> UMP + D-Glucose 1-phosphate (R00287, EC 3.6.1.9). Catalysed by nucleoside triphosphate diphosphatase: APT59_13865.
  Sucrose <=> D-Glucose + D-Fructose. Sucrose + H2O <=> D-Fructose + D-Glucose (R00801, EC 3.2.1.26). Catalysed by beta-fructofuranosidase: APT59_19180.
  alpha,alpha-Trehalose <=> D-Glucose. alpha,alpha-Trehalose + H2O <=> 2 D-Glucose (R00010, EC 3.2.1.28). Catalysed by alpha,alpha-trehalase: treA (APT59_04910).
  UDP-glucose <=> alpha,alpha'-Trehalose 6-phosphate. UDP-glucose + alpha-D-Glucose 6-phosphate <=> UDP + alpha,alpha'-Trehalose 6-phosphate (R02737, EC 2.4.1.15). Catalysed by trehalose 6-phosphate synthase: APT59_02585.
  alpha,alpha'-Trehalose 6-phosphate <=> alpha,alpha-Trehalose. alpha,alpha'-Trehalose 6-phosphate + H2O <=> alpha,alpha-Trehalose + Orthophosphate (R02778, EC 3.1.3.12). Catalysed by trehalose 6-phosphate phosphatase: APT59_02580.
  UDP-glucose <=> Cellulose. UDP-glucose + Cellulose <=> UDP + Cellulose (R02889, EC 2.4.1.12). Catalysed by cellulose synthase (UDP-forming): APT59_05220.
  Cellobiose <=> D-Glucose. Cellobiose + H2O <=> 2 D-Glucose (R00306, EC 3.2.1.21). Catalysed by beta-glucosidase: APT59_05530.
  Cellulose <=> Cellodextrin. Cellulose + H2O <=> Cellulose + Cellodextrin (R11307, EC 3.2.1.4). Catalysed by endoglucanase: APT59_08520, APT59_09030, APT59_17720, APT59_20260, APT59_20935.
  Cellodextrin <=> Cellobiose. Cellodextrin + (n-2) H2O <=> (n-2) D-Glucose + Cellobiose (R02887, EC 3.2.1.21). Catalysed by beta-glucosidase: APT59_05530.
  Cellodextrin <=> Cellobiose (R11308, EC 3.2.1.4). Catalysed by endoglucanase: APT59_08520, APT59_09030, APT59_17720, APT59_20260, APT59_20935.
  beta-D-Glucoside <=> D-Glucose. beta-D-Glucoside + H2O <=> D-Glucose + ROH (R03527, EC 3.2.1.21). Catalysed by beta-glucosidase: APT59_05530.
  D-Glucuronolactone <=> D-Glucarate. D-Glucuronolactone + NAD+ + 2 H2O <=> D-Glucarate + NADH + H+ (R02957, EC 1.2.1.3). Catalysed by aldehyde dehydrogenase (NAD+): APT59_10535, APT59_19430.
  D-Glucarate <=> 5-Dehydro-4-deoxy-D-glucarate. D-Glucarate <=> 5-Dehydro-4-deoxy-D-glucarate + H2O (R02752, EC 4.2.1.40). Catalysed by glucarate dehydratase: APT59_05535, gudD (APT59_12010).
  5-Dehydro-4-deoxy-D-glucarate <=> 2,5-Dioxopentanoate. 5-Dehydro-4-deoxy-D-glucarate <=> 2,5-Dioxopentanoate + H2O + CO2 (R02279, EC 4.2.1.41). Catalysed by 5-dehydro-4-deoxyglucarate dehydratase: APT59_05895.
  D-Glucarate <=> 2-Dehydro-3-deoxy-D-glucarate. D-Glucarate <=> 2-Dehydro-3-deoxy-D-glucarate + H2O (R08056, EC 4.2.1.40). Catalysed by glucarate dehydratase: APT59_05535, gudD.
  L-Gulonate <=> D-Fructuronate. L-Gulonate + NAD+ <=> D-Fructuronate + NADH + H+ (R10848, EC 1.1.1.380). Catalysed by L-gulonate 5-dehydrogenase: APT59_12555.
  L-Lyxonate <=> 2-Dehydro-3-deoxy-L-arabinonate. L-Lyxonate <=> 2-Dehydro-3-deoxy-L-arabinonate + H2O (R12761, EC 4.2.1.176). Catalysed by L-lyxonate dehydratase: APT59_10125.
  L-Arabinonate <=> 2-Dehydro-3-deoxy-L-arabinonate. L-Arabinonate <=> 2-Dehydro-3-deoxy-L-arabinonate + H2O (R02522, EC 4.2.1.25). Catalysed by L-arabonate dehydrase: APT59_15605.
  O-Succinyl-L-homoserine <=> L-Homocysteine. O-Succinyl-L-homoserine + Hydrogen sulfide <=> L-Homocysteine + Succinate (R01288, EC 2.5.1.-). Catalysed by O-succinylhomoserine sulfhydrylase: APT59_12670.
  Indole-3-acetaldehyde <=> Indole-3-acetate. Indole-3-acetaldehyde + NAD+ + H2O <=> Indole-3-acetate + NADH + H+ (R02678, EC 1.2.1.3). Catalysed by aldehyde dehydrogenase (NAD+): APT59_10535, APT59_19430.
  (Indol-3-yl)acetamide <=> Indole-3-acetate. (Indol-3-yl)acetamide + H2O <=> Indole-3-acetate + Ammonia (R03096, EC 3.5.1.4). Catalysed by amidase: APT59_12865, APT59_13285.
  4-Hydroxybenzoyl-CoA <=> 4-Hydroxybenzoate. 4-Hydroxybenzoyl-CoA + H2O <=> 4-Hydroxybenzoate + CoA (R01301, EC 3.1.2.23). Catalysed by 4-hydroxybenzoyl-CoA thioesterase: APT59_14510.
  Phenylacetyl-CoA <=> Phenylacetic acid. Phenylacetyl-CoA + H2O <=> Phenylacetic acid + CoA (R09840, EC 3.1.2.-). Catalysed by acyl-CoA thioesterase: APT59_12615.
  3-Hydroxyanthranilate <=> Cinnavalininate. 2 3-Hydroxyanthranilate + 4 Oxygen <=> Cinnavalininate + 2 Superoxide + 2 Hydrogen peroxide + 2 H+ (R02670, EC 1.11.1.21, 1.11.1.6). Catalysed by catalase: APT59_19935, katE (APT59_21200); catalase-peroxidase: APT59_16670.
  Nicotinate D-ribonucleotide <=> Nicotinate. Nicotinate D-ribonucleotide + Diphosphate + ADP + Orthophosphate <=> Nicotinate + 5-Phospho-alpha-D-ribose 1-diphosphate + ATP + H2O + H+ (R01724, EC 6.3.4.21). Catalysed by nicotinate phosphoribosyltransferase: APT59_04215.
  Nicotinate <=> Nicotinamide. Nicotinamide + H2O <=> Nicotinate + Ammonia (R01268, EC 3.5.1.19). Catalysed by nicotinamidase/pyrazinamidase: APT59_02995.
  Nicotinate D-ribonucleotide <=> Deamino-NAD+. Deamino-NAD+ + H2O <=> AMP + Nicotinate D-ribonucleotide (R03004, EC 3.6.1.22, 3.6.1.9). Catalysed by NAD+ diphosphatase: APT59_10905; nucleoside triphosphate diphosphatase: APT59_13865.
  Nicotinate D-ribonucleotide <=> Nicotinate D-ribonucleoside. Nicotinate D-ribonucleotide + H2O <=> Nicotinate D-ribonucleoside + Orthophosphate (R03346, EC 3.1.3.5). Catalysed by 5'/3'-nucleotidase: APT59_06260.
  NAD+ <=> NADP+. ATP + NAD+ <=> ADP + NADP+ (R00104, EC 2.7.1.23). Catalysed by NAD+ kinase: ppnK (APT59_13695).
  NAD+ <=> NADP+. NADPH + NAD+ <=> NADP+ + NADH (R00112, EC 1.6.1.1). Catalysed by NAD(P) transhydrogenase: APT59_16545.
  NAD+ <=> Nicotinamide. NAD+ + Histone N6-acetyl-L-lysine + H2O <=> Nicotinamide + Histone-L-lysine + O-Acetyl-ADP-ribose + H+ (R10633, EC 2.3.1.286). Catalysed by NAD-dependent protein deacetylase/lipoamidase: APT59_04670, APT59_07045.
  NAD+ <=> Nicotinamide. NAD+ + Protein N6-acetyl-L-lysine + H2O <=> Nicotinamide + Protein lysine + O-Acetyl-ADP-ribose + H+ (R10634, EC 2.3.1.286). Catalysed by NAD-dependent protein deacetylase/lipoamidase: APT59_04670, APT59_07045.
  NAD+ <=> NADP+. NADPH + NAD+ + H+ <=> NADP+ + NADH + H+ (R13176, EC 7.1.1.1). Catalysed by proton-translocating NAD(P)+ transhydrogenase subunit alpha: APT59_18385, APT59_18390; proton-translocating NAD(P)+ transhydrogenase subunit beta: APT59_18395.
  dGDP <=> dGTP. dGTP + Pyruvate <=> dGDP + Phosphoenolpyruvate (R01858, EC 2.7.1.40). Catalysed by pyruvate kinase: APT59_08415, APT59_17135.
  dGDP <=> dGMP. ATP + dGMP <=> ADP + dGDP (R02090, EC 2.7.4.8). Catalysed by guanylate kinase: APT59_21000.
  dCDP <=> dCMP. ATP + dCMP <=> ADP + dCDP (R01665, EC 2.7.4.25). Catalysed by CMP/dCMP kinase: APT59_14835.
  Links Enzyme N6-(lipoyl)lysine + 4-Methyl-2-oxopentanoate and [Dihydrolipoyllysine-residue (2-methylpropanoyl)transferase] S-(3-methylbutanoyl)dihydrolipoyllysine. 4-Methyl-2-oxopentanoate + Enzyme N6-(lipoyl)lysine <=> [Dihydrolipoyllysine-residue (2-methylpropanoyl)transferase] S-(3-methylbutanoyl)dihydrolipoyllysine + CO2 (R01702, EC 1.2.4.4). Catalysed by 2-oxoisovalerate dehydrogenase E1 component subunit alpha: APT59_09010; 2-oxoisovalerate dehydrogenase E1 component subunit beta: APT59_09005; 2-oxoisovalerate dehydrogenase E1 component: APT59_10495.
  L-Alanine <=> L-Aspartate. L-Aspartate <=> L-Alanine + CO2 (R00397, EC 4.1.1.12). Catalysed by aspartate 4-decarboxylase: APT59_06490.
  L-Alanine <=> D-Alanine (R00401, EC 5.1.1.1). Catalysed by alanine racemase: alr (APT59_01350).
  Formate <=> CO2. Formate + NAD+ <=> H+ + CO2 + NADH (R00519, EC 1.17.1.9). Catalysed by formate dehydrogenase major subunit: APT59_16690, APT59_16695; formate dehydrogenase iron-sulfur subunit: APT59_16685; formate dehydrogenase subunit gamma: APT59_16680.
  4-Guanidinobutanamide <=> 4-Guanidinobutanoate. 4-Guanidinobutanamide + H2O <=> 4-Guanidinobutanoate + Ammonia (R03180, EC 3.5.1.4). Catalysed by amidase: APT59_12865, APT59_13285.
  4-Guanidinobutanoate <=> 4-Aminobutanoate. 4-Guanidinobutanoate + H2O <=> 4-Aminobutanoate + Urea (R01990, EC 3.5.3.7). Catalysed by guanidinobutyrase: APT59_09615.
  L-Arginine <=> D-Arginine (R00567, EC 5.1.1.10). Catalysed by amino-acid racemase: APT59_05640.
  4-Guanidinobutanal <=> 4-Guanidinobutanoate. 4-Guanidinobutanal + NAD+ + H2O <=> 4-Guanidinobutanoate + NADH + H+ (R03177, EC 1.2.1.54). Catalysed by 4-guanidinobutyraldehyde dehydrogenase / NAD-dependent aldehyde dehydrogenase: APT59_12895, APT59_20985.
  L-Arginine <=> Octopine. Octopine + H2O + Acceptor <=> L-Arginine + Pyruvate + Reduced acceptor (R12707). Catalysed by octopine oxidase subunit A: APT59_07330; octopine oxidase subunit B: APT59_07320.
  Indole <=> L-Tryptophan. L-Serine + Indole <=> L-Tryptophan + H2O (R00674, EC 4.2.1.20). Catalysed by tryptophan synthase alpha chain: trpA; tryptophan synthase beta chain: APT59_00335.
  3-Dehydroshikimate <=> Shikimate. Shikimate + NAD+ <=> 3-Dehydroshikimate + NADH + H+ (R06847, EC 1.1.1.24). Catalysed by quinate/shikimate dehydrogenase (NAD+): APT59_19470.
  Pyridoxal phosphate <=> Pyridoxamine phosphate. Pyridoxamine phosphate + H2O + Oxygen <=> Pyridoxal phosphate + Ammonia + Hydrogen peroxide (R00277, EC 1.4.3.5). Catalysed by pyridoxamine 5'-phosphate oxidase: APT59_07505.
  Pyridoxamine phosphate <=> Pyridoxamine. ATP + Pyridoxamine <=> ADP + Pyridoxamine phosphate (R02493, EC 2.7.1.35). Catalysed by pyridoxine kinase: APT59_16225.
  D-Gluconic acid <=> D-Glucono-1,5-lactone. D-Glucono-1,5-lactone + H2O <=> D-Gluconic acid (R01519, EC 3.1.1.17). Catalysed by gluconolactonase: APT59_01065, APT59_05610, APT59_07775, APT59_12360, APT59_14450.
  D-Glucono-1,5-lactone <=> beta-D-Glucose. beta-D-Glucose + NAD+ <=> D-Glucono-1,5-lactone + NADH + H+ (R01520, EC 1.1.1.47). Catalysed by glucose 1-dehydrogenase: APT59_04730.
  D-Glucono-1,5-lactone <=> beta-D-Glucose. beta-D-Glucose + NADP+ <=> D-Glucono-1,5-lactone + NADPH + H+ (R01521, EC 1.1.1.47). Catalysed by glucose 1-dehydrogenase: APT59_04730.
  D-Glucono-1,5-lactone <=> D-Glucose. D-Glucose + Ubiquinone <=> D-Glucono-1,5-lactone + Ubiquinol (R06620, EC 1.1.5.2). Catalysed by quinoprotein glucose dehydrogenase: APT59_12490, APT59_19205.
  D-Gluconic acid <=> 6-Phospho-D-gluconate. ATP + D-Gluconic acid <=> ADP + 6-Phospho-D-gluconate (R01737, EC 2.7.1.12). Catalysed by gluconokinase: APT59_06605, APT59_18035.
  O-Phospho-L-serine <=> L-Cysteine. O-Phospho-L-serine + Hydrogen sulfide <=> L-Cysteine + Orthophosphate (R07274, EC 2.5.1.47). Catalysed by cysteine synthase: APT59_09115.
  Tryptamine <=> Indole-3-acetaldehyde. Tryptamine + H2O + Oxygen <=> Indole-3-acetaldehyde + Ammonia + Hydrogen peroxide (R02173, EC 1.4.3.4). Catalysed by monoamine oxidase: APT59_03455.
  Thymine <=> Thymidine. Thymidine + Orthophosphate <=> Thymine + 2-Deoxy-D-ribose 1-phosphate (R01570, EC 2.4.2.2, 2.4.2.4). Catalysed by thymidine phosphorylase: APT59_02120; purine/pyrimidine-nucleoside phosphorylase: APT59_09555.
  dTTP <=> dTMP. dTTP + H2O <=> dTMP + Diphosphate (R11323, EC 3.6.1.9, 3.6.1.-). Catalysed by nucleoside triphosphate diphosphatase: APT59_13865; nucleoside triphosphate pyrophosphatase: APT59_05940.
  dTMP <=> Thymine. dTMP + H2O <=> Thymine + 2-Deoxy-D-ribose 1-phosphate (R12956, EC 3.2.2.10). Catalysed by pyrimidine/purine-5'-nucleotide nucleosidase: APT59_16195.
  Thymidine <=> dTMP. dTMP + H2O <=> Thymidine + Orthophosphate (R01569, EC 3.1.3.5). Catalysed by 5'/3'-nucleotidase: APT59_06260.
  7,8-Diaminononanoate <=> 8-Amino-7-(carboxyamino)nonanoate. 7,8-Diaminononanoate + CO2 <=> 8-Amino-7-(carboxyamino)nonanoate (R12933, EC 6.3.3.3). Catalysed by dethiobiotin synthetase: APT59_01295.
  3-Hydroxypimeloyl-CoA <=> 3-Oxopimeloyl-CoA. 3-Hydroxypimeloyl-CoA + NAD+ <=> 3-Oxopimeloyl-CoA + NADH + H+ (R05305, EC 1.1.1.35). Catalysed by 3-hydroxyacyl-CoA dehydrogenase / enoyl-CoA hydratase / 3-hydroxybutyryl-CoA epimerase / enoyl-CoA isomerase: fadB; 3-hydroxyacyl-CoA dehydrogenase: APT59_12290.
  3-Oxopimeloyl-CoA <=> Glutaryl-CoA. 3-Oxopimeloyl-CoA + CoA <=> Glutaryl-CoA + Acetyl-CoA (R05586, EC 2.3.1.16). Catalysed by acetyl-CoA acyltransferase: fadA.
  Biotin <=> Biotinyl-5'-AMP. ATP + Biotin <=> Diphosphate + Biotinyl-5'-AMP (R01074, EC 6.3.4.15). Catalysed by BirA family transcriptional regulator, biotin operon repressor / biotin---[acetyl-CoA-carboxylase] ligase: APT59_04515.
  Biotinyl-5'-AMP <=> Holo-[carboxylase]. Biotinyl-5'-AMP + Apo-[carboxylase] <=> AMP + Holo-[carboxylase] (R05145, EC 6.3.4.15). Catalysed by BirA family transcriptional regulator, biotin operon repressor / biotin---[acetyl-CoA-carboxylase] ligase: APT59_04515.
  (S)-Allantoin <=> (R)(-)-Allantoin (R03925, EC 5.1.99.3). Catalysed by allantoin racemase: APT59_11800.
  (S)-Ureidoglycolate <=> Urea. (S)-Ureidoglycolate <=> Glyoxylate + Urea (R00776, EC 4.3.2.3). Catalysed by ureidoglycolate lyase: APT59_13400; ureidoglycolate lyase: APT59_18355.
  Urea <=> HCO3-. Urea + 2 H2O <=> HCO3- + 2 Ammonia (R13420, EC 3.5.1.5). Catalysed by urease subunit alpha: ureC (APT59_18655); urease subunit beta: ureB (APT59_18650); urease subunit gamma: ureA (APT59_18640).
  HCO3- <=> CO2. HCO3- + H+ <=> CO2 + H2O (R10092, EC 4.2.1.1). Catalysed by carbonic anhydrase: APT59_19145, APT59_21155.
  alpha-Maltose 1-phosphate <=> Amylose. alpha-Maltose 1-phosphate + Amylose(n) <=> Orthophosphate + Amylose(n+2) (R09994, EC 2.4.99.16). Catalysed by starch synthase (maltosyl-transferring): APT59_10350.
  Starch <=> alpha-D-Glucose. Starch + H2O <=> D-Glucose + Starch (R01790, EC 3.2.1.3). Catalysed by glucoamylase: APT59_18775.
  Starch <=> Dextrin. Starch <=> Dextrin + Maltose (R02112, EC 3.2.1.1). Catalysed by maltose alpha-D-glucosyltransferase / alpha-amylase: APT59_10355.
  Maltodextrin <=> Maltose. Maltodextrin + H2O <=> Maltose (R11262, EC 3.2.1.1). Catalysed by maltose alpha-D-glucosyltransferase / alpha-amylase: APT59_10355.
  Maltose <=> alpha,alpha-Trehalose (R01557, EC 5.4.99.16). Catalysed by maltose alpha-D-glucosyltransferase / alpha-amylase: APT59_10355.
  Maltose <=> D-Glucose. Amylose + n D-Glucose <=> n Maltose (R05196, EC 2.4.1.25). Catalysed by 4-alpha-glucanotransferase: APT59_10400.
  S-Adenosyl-L-homocysteine <=> S-Inosyl-L-homocysteine. S-Adenosyl-L-homocysteine + H2O <=> S-Inosyl-L-homocysteine + Ammonia (R00193, EC 3.5.4.28). Catalysed by 5-methylthioadenosine/S-adenosylhomocysteine deaminase: APT59_15235.
  4a-Hydroxytetrahydrobiopterin <=> Dihydrobiopterin. 4a-Hydroxytetrahydrobiopterin <=> Dihydrobiopterin + H2O (R04734, EC 4.2.1.96). Catalysed by 4a-hydroxytetrahydrobiopterin dehydratase: APT59_05680.
  Tetrahydrobiopterin <=> 7,8-Dihydrobiopterin. Tetrahydrobiopterin + NADP+ <=> 7,8-Dihydrobiopterin + NADPH + H+ (R11765, EC 1.5.1.3). Catalysed by dihydrofolate reductase: APT59_04770.
  O-Acetyl-L-serine <=> S-Sulfo-L-cysteine. O-Acetyl-L-serine + Thiosulfate <=> S-Sulfo-L-cysteine + Acetate (R03132, EC 2.5.1.144). Catalysed by S-sulfo-L-cysteine synthase (O-acetyl-L-serine-dependent): APT59_13880.
  Naringenin <=> Naringenin 7-O-beta-D-glucoside. Naringenin 7-O-beta-D-glucoside + H2O <=> Naringenin + beta-D-Glucose (R13081, EC 3.2.1.21). Catalysed by beta-glucosidase: APT59_05530.
  Tyramine <=> 4-Hydroxyphenylacetaldehyde. Tyramine + H2O + Oxygen <=> 4-Hydroxyphenylacetaldehyde + Ammonia + Hydrogen peroxide (R02382, EC 1.4.3.4). Catalysed by monoamine oxidase: APT59_03455.
  (S)-4-Hydroxymandelonitrile <=> Dhurrin. Dhurrin + H2O <=> (S)-4-Hydroxymandelonitrile + beta-D-Glucose (R10035, EC 3.2.1.21). Catalysed by beta-glucosidase: APT59_05530.
  Reduced FMN <=> FMN. Reduced FMN + NADP+ <=> FMN + NADPH + H+ (R05706, EC 1.5.1.38). Catalysed by FMN reductase: APT59_16855.
  Reduced FMN <=> Dimethylbenzimidazole. Reduced FMN + Oxygen <=> Dimethylbenzimidazole + D-Erythrose 4-phosphate + H2O (R09083, EC 1.13.11.79). Catalysed by 5,6-dimethylbenzimidazole synthase: APT59_07125.
  Reduced FMN <=> Prenylated FMNH2. Dimethylallyl phosphate + Reduced FMN <=> Prenylated FMNH2 + Orthophosphate (R11225, EC 2.5.1.129). Catalysed by flavin prenyltransferase: APT59_19750.
  Formaldehyde <=> Formate. Formaldehyde + NAD+ + H2O <=> Formate + NADH + H+ (R00604, EC 1.2.1.46). Catalysed by glutathione-independent formaldehyde dehydrogenase: APT59_01095.
  S-(Hydroxymethyl)glutathione <=> S-Formylglutathione. S-(Hydroxymethyl)glutathione + NAD+ <=> S-Formylglutathione + NADH + H+ (R06983, EC 1.1.1.284). Catalysed by S-(hydroxymethyl)glutathione dehydrogenase / alcohol dehydrogenase: APT59_06240.
  S-Formylglutathione <=> Formate. S-Formylglutathione + H2O <=> Formate + Glutathione (R00527, EC 3.1.2.12). Catalysed by S-formylglutathione hydrolase: APT59_06245.
  D-Galacturonate <=> D-Galactaro-1,5-lactone. D-Galacturonate + NAD+ <=> D-Galactaro-1,5-lactone + NADH + H+ (R10841, EC 1.1.1.203). Catalysed by uronate dehydrogenase: APT59_01830.
  D-Galactaro-1,5-lactone <=> D-Galactaro-1,4-lactone (R10846, EC 5.4.1.4). Catalysed by D-galactarolactone isomerase: APT59_07800.
  Molybdoenzyme molybdenum cofactor <=> Guanylyl molybdenum cofactor. Molybdoenzyme molybdenum cofactor + GTP <=> Guanylyl molybdenum cofactor + Diphosphate (R11581, EC 2.7.7.77). Catalysed by molybdenum cofactor guanylyltransferase: APT59_08075.
  Dopamine <=> 3,4-Dihydroxyphenylacetaldehyde. Dopamine + H2O + Oxygen <=> 3,4-Dihydroxyphenylacetaldehyde + Ammonia + Hydrogen peroxide (R04300, EC 1.4.3.4). Catalysed by monoamine oxidase: APT59_03455.
  3-Methoxytyramine <=> 3-Methoxy-4-hydroxyphenylacetaldehyde. 3-Methoxytyramine + H2O + Oxygen <=> 3-Methoxy-4-hydroxyphenylacetaldehyde + Hydrogen peroxide + Ammonia (R04890, EC 1.4.3.4). Catalysed by monoamine oxidase: APT59_03455.
  5-Oxoproline <=> L-Glutamate. ATP + 5-Oxoproline + 2 H2O <=> ADP + Orthophosphate + L-Glutamate (R00251, EC 3.5.2.9). Catalysed by 5-oxoprolinase (ATP-hydrolysing) subunit A: APT59_05155, APT59_10810; 5-oxoprolinase (ATP-hydrolysing) subunit B: APT59_05160; 5-oxoprolinase (ATP-hydrolysing) subunit C: APT59_05165.
  Propanoate <=> Propanoyl-CoA. ATP + Propanoate + CoA <=> ADP + Orthophosphate + Propanoyl-CoA (R00920, EC 6.2.1.13). Catalysed by acetate---CoA ligase (ADP-forming): APT59_12315.
  Propanoate <=> Propanoyl-CoA. ATP + Propanoate + CoA <=> AMP + Diphosphate + Propanoyl-CoA (R00925, EC 6.2.1.1). Catalysed by acetyl-CoA synthetase: APT59_02040, APT59_05685, APT59_09065.
  myo-Inositol 4-phosphate <=> myo-Inositol. myo-Inositol 4-phosphate + H2O <=> myo-Inositol + Orthophosphate (R01186, EC 3.1.3.25). Catalysed by myo-inositol-1(or 4)-monophosphatase: APT59_06875, APT59_16445.
  Agmatine <=> N-Carbamoylputrescine. Agmatine + H2O <=> N-Carbamoylputrescine + Ammonia (R01416, EC 3.5.3.12). Catalysed by agmatine deiminase: APT59_18090.
  4-Aminobutyraldehyde <=> 4-Aminobutanoate. 4-Aminobutyraldehyde + NADP+ + H2O <=> 4-Aminobutanoate + NADPH + H+ (R01986, EC 1.2.1.3). Catalysed by aldehyde dehydrogenase (NAD+): APT59_10535, APT59_19430.
  4-Aminobutyraldehyde <=> 4-Aminobutanoate. 4-Aminobutyraldehyde + NAD+ + H2O <=> 4-Aminobutanoate + NADH + H+ (R02549, EC 1.2.1.3, 1.2.1.-). Catalysed by aldehyde dehydrogenase (NAD+): APT59_10535, APT59_19430; 4-guanidinobutyraldehyde dehydrogenase / NAD-dependent aldehyde dehydrogenase: APT59_12895, APT59_20985.
  Putrescine <=> 4-Aminobutyraldehyde. Putrescine + Pyruvate <=> 4-Aminobutyraldehyde + L-Alanine (R08714, EC 2.6.1.113). Catalysed by putrescine---pyruvate transaminase: APT59_18070.
  L-Noradrenaline <=> 3,4-Dihydroxymandelaldehyde. L-Noradrenaline + H2O + Oxygen <=> 3,4-Dihydroxymandelaldehyde + Ammonia + Hydrogen peroxide (R02532, EC 1.4.3.4). Catalysed by monoamine oxidase: APT59_03455.
  3,4-Dihydroxymandelaldehyde <=> L-Adrenaline. L-Adrenaline + H2O + Oxygen <=> 3,4-Dihydroxymandelaldehyde + Methylamine + Hydrogen peroxide (R02919, EC 1.4.3.4). Catalysed by monoamine oxidase: APT59_03455.
  L-Metanephrine <=> 3-Methoxy-4-hydroxyphenylglycolaldehyde. L-Metanephrine + H2O + Oxygen <=> 3-Methoxy-4-hydroxyphenylglycolaldehyde + Hydrogen peroxide + Methylamine (R04894, EC 1.4.3.4). Catalysed by monoamine oxidase: APT59_03455.
  3,4-Dihydroxymandelaldehyde <=> 3,4-Dihydroxyphenylethyleneglycol. 3,4-Dihydroxyphenylethyleneglycol + NAD+ <=> 3,4-Dihydroxymandelaldehyde + NADH + H+ (R04880, EC 1.1.1.1). Catalysed by alcohol dehydrogenase: APT59_18550; S-(hydroxymethyl)glutathione dehydrogenase / alcohol dehydrogenase: APT59_06240; alcohol dehydrogenase, propanol-preferring: APT59_18550, APT59_19780.
  L-Normetanephrine <=> 3-Methoxy-4-hydroxyphenylglycolaldehyde. L-Normetanephrine + H2O + Oxygen <=> 3-Methoxy-4-hydroxyphenylglycolaldehyde + Ammonia + Hydrogen peroxide (R04893, EC 1.4.3.4). Catalysed by monoamine oxidase: APT59_03455.
  L-Glutamate 5-semialdehyde <=> L-Glutamate. L-Glutamate 5-semialdehyde + NAD+ + H2O <=> L-Glutamate + NADH + H+ (R00245, EC 1.2.1.88). Catalysed by RHH-type transcriptional regulator, proline utilization regulon repressor / proline dehydrogenase / delta 1-pyrroline-5-carboxylate dehydrogenase: putA.
  3'-Phosphoadenylyl sulfate <=> Adenylyl sulfate. 3'-Phosphoadenylyl sulfate + H2O <=> Adenylyl sulfate + Orthophosphate (R00508, EC 3.1.3.7). Catalysed by 3'(2'), 5'-bisphosphate nucleotidase: APT59_20560.
  Galactitol <=> D-Tagatose. Galactitol + NAD+ <=> D-Tagatose + NADH + H+ (R02928, EC 1.1.1.16). Catalysed by galactitol 2-dehydrogenase / sorbitol dehydrogenase: APT59_10850.
  D-Galactose <=> D-Galactono-1,4-lactone. D-Galactose + NAD+ <=> D-Galactono-1,4-lactone + NADH + H+ (R01094, EC 1.1.1.48). Catalysed by D-galactose 1-dehydrogenase: APT59_06560.
  D-Galactose <=> D-Galactono-1,4-lactone. D-Galactose + NADP+ <=> D-Galactono-1,4-lactone + NADPH + H+ (R01097, EC 1.1.1.48). Catalysed by D-galactose 1-dehydrogenase: APT59_06560.
  Raffinose <=> Melibiose. Raffinose + H2O <=> Melibiose + D-Fructose (R02410, EC 3.2.1.26). Catalysed by beta-fructofuranosidase: APT59_19180.
  Stachyose <=> D-Gal alpha 1->6D-Gal alpha 1->6D-Glucose. Stachyose + H2O <=> D-Gal alpha 1->6D-Gal alpha 1->6D-Glucose + D-Fructose (R03635, EC 3.2.1.26). Catalysed by beta-fructofuranosidase: APT59_19180.
  sn-Glycerol 3-phosphate <=> Glycerone phosphate. sn-Glycerol 3-phosphate + NAD+ <=> Glycerone phosphate + NADH + H+ (R00842, EC 1.1.1.94). Catalysed by glycerol-3-phosphate dehydrogenase (NAD(P)+): APT59_15305.
  sn-Glycerol 3-phosphate <=> Glycerone phosphate. sn-Glycerol 3-phosphate + NADP+ <=> Glycerone phosphate + NADPH + H+ (R00844, EC 1.1.1.94). Catalysed by glycerol-3-phosphate dehydrogenase (NAD(P)+): APT59_15305.
  sn-Glycerol 3-phosphate <=> Glycerol. ATP + Glycerol <=> ADP + sn-Glycerol 3-phosphate (R00847, EC 2.7.1.30). Catalysed by glycerol kinase: APT59_00485, glpK (APT59_08305).
  sn-Glycerol 3-phosphate <=> Glycerone phosphate. sn-Glycerol 3-phosphate + FAD <=> Glycerone phosphate + FADH2 (R00848, EC 1.1.5.3). Catalysed by glycerol-3-phosphate dehydrogenase: glpD (APT59_08295).
  sn-Glycerol 3-phosphate <=> 1-Acyl-sn-glycerol 3-phosphate. Acyl phosphate + sn-Glycerol 3-phosphate <=> 1-Acyl-sn-glycerol 3-phosphate + Orthophosphate (R12241, EC 2.3.1.275). Catalysed by acyl phosphate:glycerol-3-phosphate acyltransferase: APT59_01875.
  1,2-Diacyl-sn-glycerol <=> Phosphatidate. ATP + 1,2-Diacyl-sn-glycerol <=> ADP + Phosphatidate (R02240, EC 2.7.1.107). Catalysed by diacylglycerol kinase (ATP): APT59_06370.
  3-(Methylthio)propanoate <=> 1,2-Dihydroxy-5-(methylthio)pent-1-en-3-one. 1,2-Dihydroxy-5-(methylthio)pent-1-en-3-one + Oxygen <=> 3-(Methylthio)propanoate + Formate + CO (R07363, EC 1.13.11.53). Catalysed by 1,2-dihydroxy-3-keto-5-methylthiopentene dioxygenase: APT59_14080.
  1-Aminocyclopropane-1-carboxylate <=> 2-Oxobutanoate. 1-Aminocyclopropane-1-carboxylate + H2O <=> 2-Oxobutanoate + Ammonia (R00997, EC 3.5.99.7). Catalysed by 1-aminocyclopropane-1-carboxylate deaminase: APT59_10785.
  Ethanolamine <=> Acetaldehyde. Ethanolamine <=> Acetaldehyde + Ammonia (R00749, EC 4.3.1.7). Catalysed by ethanolamine ammonia-lyase large subunit: APT59_18620; ethanolamine ammonia-lyase small subunit: APT59_18615.
  CDP-diacylglycerol <=> Phosphatidylglycerophosphate. CDP-diacylglycerol + sn-Glycerol 3-phosphate <=> CMP + Phosphatidylglycerophosphate (R01801, EC 2.7.8.5). Catalysed by CDP-diacylglycerol---glycerol-3-phosphate 3-phosphatidyltransferase: APT59_10180.
  Phosphatidylglycerophosphate <=> Phosphatidylglycerol. Phosphatidylglycerophosphate + H2O <=> Phosphatidylglycerol + Orthophosphate (R02029, EC 3.1.3.27). Catalysed by phosphatidylglycerophosphatase A: APT59_19835.
  Cardiolipin <=> Phosphatidylglycerol. 2 Phosphatidylglycerol <=> Cardiolipin + Glycerol (R07390, EC 2.7.8.-). Catalysed by cardiolipin synthase A/B: APT59_03675, APT59_03805, APT59_10375.
  Cardiolipin <=> Phosphatidylglycerol. Phosphatidylglycerol + Phosphatidylethanolamine <=> Cardiolipin + Ethanolamine (R11062, EC 2.7.8.-). Catalysed by cardiolipin synthase C: APT59_01320.
  D-Glucose 6-phosphate <=> D-Glucose. ATP + D-Glucose <=> ADP + D-Glucose 6-phosphate (R00299, EC 2.7.1.2). Catalysed by glucokinase: APT59_12800.
  D-Glucose 6-phosphate <=> D-Fructose 6-phosphate (R00771, EC 5.3.1.9). Catalysed by glucose-6-phosphate isomerase: APT59_02045; transaldolase / glucose-6-phosphate isomerase: APT59_15000.
  Glutathione <=> Cys-Gly. Glutathione + H2O <=> Cys-Gly + L-Glutamate (R00494, EC 3.4.19.13). Catalysed by gamma-glutamyltranspeptidase / glutathione hydrolase: APT59_11445, APT59_12455.
  Cys-Gly <=> Glycine + L-Cysteine. Cys-Gly + H2O <=> L-Cysteine + Glycine (R00899, EC 3.4.11.1, 3.4.11.2). Catalysed by leucyl aminopeptidase: APT59_05055; aminopeptidase N: pepN (APT59_08160).
  Glutathione <=> (5-L-Glutamyl)-L-amino acid. Glutathione + L-Amino acid <=> Cys-Gly + (5-L-Glutamyl)-L-amino acid (R01262, EC 2.3.2.2). Catalysed by gamma-glutamyltranspeptidase / glutathione hydrolase: APT59_11445, APT59_12455.
  Glutathione <=> R-S-Glutathione. RX + Glutathione <=> Halide + R-S-Glutathione (R03522, EC 2.5.1.18). Catalysed by glutathione S-transferase: APT59_03770, APT59_10630, APT59_11540, APT59_15450, APT59_16310, APT59_18455, APT59_18830, APT59_18915, APT59_21135, APT59_21435.
  R-S-Glutathione <=> R-S-Cysteinylglycine. R-S-Glutathione + H2O <=> R-S-Cysteinylglycine + L-Glutamate (R03916, EC 2.3.2.2). Catalysed by gamma-glutamyltranspeptidase / glutathione hydrolase: APT59_11445, APT59_12455.
  R-S-Cysteinylglycine <=> S-Substituted L-cysteine. R-S-Cysteinylglycine + H2O <=> S-Substituted L-cysteine + Glycine (R04951, EC 3.4.11.1, 3.4.11.2). Catalysed by leucyl aminopeptidase: APT59_05055; aminopeptidase N: pepN.
  Glutathione disulfide <=> Glutathione. 2 Glutathione + NADP+ <=> Glutathione disulfide + NADPH + H+ (R00115, EC 1.8.1.7). Catalysed by glutathione reductase (NADPH): APT59_10290.
  Glutathione <=> 5-Oxoproline + Cys-Gly. Glutathione <=> Cys-Gly + 5-Oxoproline (R11861, EC 4.3.2.7). Catalysed by glutathione-specific gamma-glutamylcyclotransferase: APT59_10210.
  Glutathione disulfide <=> Glutathione. Hydrogen peroxide + 2 Glutathione <=> Glutathione disulfide + 2 H2O (R00274, EC 1.11.1.9). Catalysed by glutathione peroxidase: APT59_09145, APT59_18675.
  L-Fucose <=> L-Fucono-1,5-lactone. L-Fucose + NAD+ <=> L-Fucono-1,5-lactone + NADH + H+ (R08926, EC 1.1.1.122). Catalysed by D-threo-aldose 1-dehydrogenase: APT59_04940, APT59_12960.
  L-Fucono-1,5-lactone <=> L-Fuconate. L-Fucono-1,5-lactone + H2O <=> L-Fuconate (R10689, EC 3.1.1.120). Catalysed by L-fucono-1,5-lactonase: APT59_18365.
  Peptide <=> L-Proline. Peptide + H2O <=> L-Proline + Peptide (R00135, EC 3.4.11.5). Catalysed by proline iminopeptidase: APT59_03000.
  (R)-Malate <=> Pyruvate. (R)-Malate + NAD+ <=> Pyruvate + CO2 + NADH + H+ (R00215, EC 1.1.1.83). Catalysed by tartrate dehydrogenase/decarboxylase / D-malate dehydrogenase: APT59_00645.
  4-Hydroxy-2-oxoglutarate <=> Glyoxylate. 4-Hydroxy-2-oxoglutarate <=> Pyruvate + Glyoxylate (R00470, EC 4.1.3.42). Catalysed by 2-dehydro-3-deoxyphosphogluconate aldolase / (4S)-4-hydroxy-2-oxoglutarate aldolase: APT59_11580.
  L-Asparagine <=> L-Aspartate. L-Asparagine + H2O <=> L-Aspartate + Ammonia (R00485, EC 3.5.1.1). Catalysed by L-asparaginase: APT59_21820.
  L-Asparagine <=> L-Aspartate. ATP + L-Aspartate + L-Glutamine + H2O <=> AMP + Diphosphate + L-Asparagine + L-Glutamate (R00578, EC 6.3.5.4). Catalysed by asparagine synthase (glutamine-hydrolysing): APT59_08280.
  ITP <=> IMP. ITP + H2O <=> IMP + Diphosphate (R00720, EC 3.6.1.66). Catalysed by XTP/dITP diphosphohydrolase: APT59_03300; nucleoside triphosphate diphosphatase: APT59_13865.
